Metabolic pathways - Drosophila melanogaster (fruit fly) (part 6 of 10)
KEGG pathway dme01100
Organism: Drosophila melanogaster (fruit fly) (Eukaryotes > Animals > Insects > Diptera)
The steps and any description are KEGG's general ones. This genome's genes are matched to them by orthology.

Further reactions
- Adenylyl sulfate <=> 3'-Phosphoadenylyl sulfate. ATP + Adenylyl sulfate <=> ADP + 3'-Phosphoadenylyl sulfate (R00509, EC 2.7.1.25). Catalysed by 3'-phosphoadenosine 5'-phosphosulfate synthase: Papss.
- 2,5-Dioxopentanoate <=> 2-Oxoglutarate. 2,5-Dioxopentanoate + NADP+ + H2O <=> 2-Oxoglutarate + NADPH + H+ (R00264, EC 1.2.1.3). Catalysed by aldehyde dehydrogenase (NAD+): CG31075, Aldh.
- Phenylpyruvate <=> L-Phenylalanine. L-Phenylalanine + 2-Oxoglutarate <=> Phenylpyruvate + L-Glutamate (R00694, EC 2.6.1.1, 2.6.1.5). Catalysed by tyrosine aminotransferase: Tat; aspartate aminotransferase, cytoplasmic: Got1; aspartate aminotransferase, mitochondrial: Got2.
- 1-Acylglycerol <=> Glycerol. 1-Acylglycerol + H2O <=> Glycerol + Fatty acid (R01351, EC 3.1.1.23). Catalysed by abhydrolase domain-containing protein 16A: CG1309 (Dmel_CG1309).
- L-Glutamate 5-semialdehyde <=> L-Glutamate. L-Glutamate 5-semialdehyde + NADP+ + H2O <=> L-Glutamate + NADPH + H+ (R13148, EC 1.2.1.88). Catalysed by 1-pyrroline-5-carboxylate dehydrogenase: CG6661 (Dmel_CG6661), P5CDh1 (Dmel_CG7145).
- Sarcosine <=> Glycine. Sarcosine + Tetrahydrofolate + Electron-transferring flavoprotein <=> Glycine + 5,10-Methylenetetrahydrofolate + Reduced electron-transferring flavoprotein (R00611, EC 1.5.8.3). Catalysed by sarcosine dehydrogenase: Sardh (Dmel_CG6385).
- D-Mannose 6-phosphate <=> 3-Deoxy-D-glycero-D-galacto-non-2-ulopyranosonate 9-phosphate. Phosphoenolpyruvate + D-Mannose 6-phosphate + H2O <=> 3-Deoxy-D-glycero-D-galacto-non-2-ulopyranosonate 9-phosphate + Orthophosphate (R11439, EC 2.5.1.132). Catalysed by sialic acid synthase: NANS.
- 3-Deoxy-D-glycero-D-galacto-non-2-ulopyranosonate <=> CMP-3-deoxy-D-glycero-D-galacto-non-2-ulopyranosonate. CTP + 3-Deoxy-D-glycero-D-galacto-non-2-ulopyranosonate <=> Diphosphate + CMP-3-deoxy-D-glycero-D-galacto-non-2-ulopyranosonate (R11441, EC 2.7.7.92). Catalysed by N-acylneuraminate/3-deoxy-D-glycero-D-galacto-nononate cytidylyltransferase: Csas.
- UDP-glucuronate <=> UDP-D-xylose. UDP-glucuronate <=> UDP-D-xylose + CO2 (R01384, EC 4.1.1.35). Catalysed by UDP-glucuronate decarboxylase: Uxs (Dmel_CG7979).
- myo-Inositol <=> D-Glucuronate. myo-Inositol + Oxygen <=> D-Glucuronate + H2O (R01184, EC 1.13.99.1). Catalysed by inositol oxygenase: Miox (Dmel_CG6910).
- N-Acetyl-D-glucosamine <=> N-Acetyl-D-glucosamine 6-phosphate. ATP + N-Acetyl-D-glucosamine <=> ADP + N-Acetyl-D-glucosamine 6-phosphate (R01201, EC 2.7.1.59). Catalysed by N-acetylglucosamine kinase: Nagk (Dmel_CG6218).
- N-Acylsphingosine <=> Glucosylceramide. UDP-glucose + N-Acylsphingosine <=> UDP + Glucosylceramide (R01497, EC 2.4.1.80). Catalysed by ceramide glucosyltransferase: GlcT (Dmel_CG6437).
- Betaine aldehyde <=> Betaine. Betaine aldehyde + NAD+ + H2O <=> Betaine + NADH + 2 H+ (R02565, EC 1.2.1.8). Catalysed by aldehyde dehydrogenase family 7 member A1: Aldh7A1.
- Betaine aldehyde <=> Betaine. Betaine aldehyde + NADP+ + H2O <=> Betaine + NADPH + 2 H+ (R02566, EC 1.2.1.8). Catalysed by aldehyde dehydrogenase family 7 member A1: Aldh7A1.
- Lactosylceramide <=> Globotriaosylceramide. UDP-D-galactose + Lactosylceramide <=> UDP + Globotriaosylceramide (R05960, EC 2.4.1.228). Catalysed by lactosylceramide 4-alpha-galactosyltransferase: alpha4GT1 (Dmel_CG17223), alpha4GT2 (Dmel_CG5878).
- Lc3Cer <=> Lc4Cer. UDP-D-galactose + Lc3Cer <=> UDP + Lc4Cer (R06006, EC 2.4.1.86). Catalysed by beta-1,3-galactosyltransferase 1: CG30037 (Dmel_CG30037).
- Hexadecanoic acid <=> Palmitoyl-CoA. ATP + Hexadecanoic acid + CoA <=> AMP + Palmitoyl-CoA + Diphosphate (R01280, EC 6.2.1.3). Catalysed by long-chain-fatty-acid---CoA ligase: CG3961 (Dmel_CG3961), Acsl (Dmel_CG8732); long-chain-fatty-acid---CoA ligase: hll (Dmel_CG4500), bgm (Dmel_CG4501).
- Ubiquinone + NADH + H+ => Ubiquinol + NAD+. Ubiquinone + NADH + H+ + 4 H+ <=> Ubiquinol + NAD+ + 4 H+ (R11945, EC 7.1.1.2). Catalysed by NADH-ubiquinone oxidoreductase chain 1: ND1 (Dmel_CG34092); NADH-ubiquinone oxidoreductase chain 2: ND2 (Dmel_CG34063); NADH-ubiquinone oxidoreductase chain 3: ND3 (Dmel_CG34076); NADH-ubiquinone oxidoreductase chain 4: ND4 (Dmel_CG34085); NADH-ubiquinone oxidoreductase chain 4L: ND4L (Dmel_CG34086); NADH-ubiquinone oxidoreductase chain 5: ND5 (Dmel_CG34083); NADH-ubiquinone oxidoreductase chain 6: ND6 (Dmel_CG34089); NADH dehydrogenase (ubiquinone) Fe-S protein 1: ND-75 (Dmel_CG2286); NADH dehydrogenase (ubiquinone) Fe-S protein 2: ND-49L (Dmel_CG11913), ND-49 (Dmel_CG1970); NADH dehydrogenase (ubiquinone) Fe-S protein 3: ND-30 (Dmel_CG12079); NADH dehydrogenase (ubiquinone) Fe-S protein 7: ND-20L (Dmel_CG2014), ND-20 (Dmel_CG9172); NADH dehydrogenase (ubiquinone) Fe-S protein 8: ND-23 (Dmel_CG3944); NADH dehydrogenase (ubiquinone) flavoprotein 1: ND-51L1 (Dmel_CG11423), ND-51L2 (Dmel_CG8102), ND-51 (Dmel_CG9140); NADH dehydrogenase (ubiquinone) flavoprotein 2: ND-24 (Dmel_CG5703), ND-24L (Dmel_CG6485).
- Ubiquinone + Succinate <=> Ubiquinol + Fumarate (R13223, EC 1.3.5.1). Catalysed by succinate dehydrogenase (ubiquinone) flavoprotein subunit: SdhA, SdhAL; succinate dehydrogenase (ubiquinone) iron-sulfur subunit: SdhB, SdhBL.
- D-Ribose 5-phosphate <=> 5-Phospho-alpha-D-ribose 1-diphosphate. ATP + D-Ribose 5-phosphate <=> AMP + 5-Phospho-alpha-D-ribose 1-diphosphate (R01049, EC 2.7.6.1). Catalysed by ribose-phosphate pyrophosphokinase: Prps (Dmel_CG6767).
- (Glc)3 (GlcNAc)2 (Man)9 (PP-Dol)1 + Protein asparagine <=> Dolichyl diphosphate + (Glc)3 (GlcNAc)2 (Man)9 (Asn)1. Protein asparagine + G00008 <=> Dolichyl diphosphate + G00009 (R05976, EC 2.4.99.18). Catalysed by dolichyl-diphosphooligosaccharide---protein glycosyltransferase subunit 4: CG33774 (Dmel_CG33774); dolichyl-diphosphooligosaccharide---protein glycosyltransferase: Stt3A (Dmel_CG1518), Stt3B (Dmel_CG7748); dolichyl-diphosphooligosaccharide---protein glycosyltransferase subunit 1 (ribophorin I): CG33303 (Dmel_CG33303); dolichyl-diphosphooligosaccharide---protein glycosyltransferase subunit 2 (ribophorin II): OstDelta (Dmel_CG6370); dolichyl-diphosphooligosaccharide---protein glycosyltransferase subunit DAD1/OST2: Dad1 (Dmel_CG13393); dolichyl-diphosphooligosaccharide---protein glycosyltransferase subunit DDOST/WBP1: Ost48 (Dmel_CG9022).
- ADP + Orthophosphate <=> ATP + H2O. ATP + H2O <=> ADP + Orthophosphate (R00086, EC 3.6.1.15). Catalysed by nucleoside-triphosphatase: CG10581 (Dmel_CG10581).
- Malonyl-[acyl-carrier protein] + Hexadecanoyl-[acp] <=> 3-Oxostearoyl-[acp]. Hexadecanoyl-[acp] + Malonyl-[acyl-carrier protein] <=> 3-Oxostearoyl-[acp] + Acyl-carrier protein + CO2 (R07762, EC 2.3.1.179, 2.3.1.199). Catalysed by 3-oxoacyl-[acyl-carrier-protein] synthase II: CG12170; elongation of very long chain fatty acids protein 6: Baldspot (Dmel_CG3971).
- Tetradecanoyl-[acp] <=> Tetradecanoic acid. Tetradecanoyl-[acp] + H2O <=> Acyl-carrier protein + Tetradecanoic acid (R08159, EC 3.1.2.14). Catalysed by fatty acid synthase, animal type: FASN3, FASN1, FASN2.
- Hexadecanoyl-[acp] <=> Hexadecanoic acid. Hexadecanoyl-[acp] + H2O <=> Acyl-carrier protein + Hexadecanoic acid (R01706, EC 2.3.1.85). Catalysed by fatty acid synthase, animal type: FASN3, FASN1, FASN2.
- Hexadecanoic acid <=> Palmitoyl-CoA. Palmitoyl-CoA + H2O <=> CoA + Hexadecanoic acid (R01274, EC 3.1.2.22). Catalysed by palmitoyl-protein thioesterase: Ppt1 (Dmel_CG12108), Ppt2 (Dmel_CG4851).
- Palmitoyl-CoA + Retinol <=> CoA + Retinyl palmitate (R02367, EC 2.3.1.76). Catalysed by diacylglycerol O-acyltransferase 1: mdy.
- Retinol <=> Retinal. Retinol + NAD+ <=> Retinal + NADH + H+ (R02124, EC 1.1.1.1, 1.1.1.105). Catalysed by alcohol dehydrogenase: CG18814 (Dmel_CG18814), Adh (Dmel_CG3481), CG4842 (Dmel_CG4842); S-(hydroxymethyl)glutathione dehydrogenase / alcohol dehydrogenase: Fdh (Dmel_CG6598); all-trans-retinol dehydrogenase (NAD+): firl (Dmel_CG14946), CG15629 (Dmel_CG15629), Ldsdh1 (Dmel_CG2254), CG9265 (Dmel_CG9265).
- Links Retinol and Retinyl ester. Acyl-CoA + Retinol <=> CoA + Retinyl ester (R02366, EC 2.3.1.76). Catalysed by diacylglycerol O-acyltransferase 1: mdy.
- 11-cis-Retinol <=> 11-cis-Retinyl palmitate. Palmitoyl-CoA + 11-cis-Retinol <=> CoA + 11-cis-Retinyl palmitate (R08381, EC 2.3.1.76). Catalysed by diacylglycerol O-acyltransferase 1: mdy.
- Retinol <=> Retinal. Retinol + NADP+ <=> Retinal + NADPH + H+ (R08379, EC 1.1.1.300, 1.1.1.-). Catalysed by dehydrogenase/reductase SDR family member 4: Dhrs4 (Dmel_CG10672).
- CoA <=> Acyl-carrier protein. CoA + Apo-[acyl-carrier protein] <=> Adenosine 3',5'-bisphosphate + Acyl-carrier protein (R01625, EC 2.7.8.-). Catalysed by 4'-phosphopantetheinyl transferase: CG32099 (Dmel_CG32099).
- Malonyl-CoA <=> Very-long-chain 3-oxoacyl-CoA. Very-long-chain acyl-CoA + Malonyl-CoA <=> Very-long-chain 3-oxoacyl-CoA + CO2 + CoA (R10825, EC 2.3.1.199). Catalysed by elongation of very long chain fatty acids protein 6: Baldspot; elongation of very long chain fatty acids protein 4: Elo68beta (Dmel_CG11801), Elo68alpha (Dmel_CG32072); elongation of very long chain fatty acids protein 7: Elovl7 (Dmel_CG2781), CG31522 (Dmel_CG31522), CG31523 (Dmel_CG31523).
- Acetoacetyl-CoA <=> Acetoacetate. Succinyl-CoA + Acetoacetate <=> Succinate + Acetoacetyl-CoA (R00410, EC 2.8.3.5). Catalysed by 3-oxoacid CoA-transferase: SCOT (Dmel_CG1140).
- Cholesterol <=> 7-Dehydrocholesterol. Cholesterol + Oxygen + NADH + H+ <=> 7-Dehydrocholesterol + NAD+ + 2 H2O (R11007, EC 1.14.19.21). Catalysed by cholesterol 7-desaturase: nvd (Dmel_CG40050).
- Cholesterol <=> 7-Dehydrocholesterol. Cholesterol + Oxygen + NADPH + H+ <=> 7-Dehydrocholesterol + NADP+ + 2 H2O (R11008, EC 1.14.19.21). Catalysed by cholesterol 7-desaturase: nvd.
- Carnosine <=> beta-Alanyl-N(pi)-methyl-L-histidine. S-Adenosyl-L-methionine + Carnosine <=> S-Adenosyl-L-homocysteine + beta-Alanyl-N(pi)-methyl-L-histidine (R02144, EC 2.1.1.22). Catalysed by carnosine N-methyltransferase: CG11596 (Dmel_CG11596).
- beta-Alanine <=> Carnosine. Carnosine + H2O <=> beta-Alanine + L-Histidine (R01166, EC 3.4.13.18). Catalysed by cytosolic nonspecific dipeptidase: Cndp2 (Dmel_CG17337).
- 3-Oxopropanoate <=> beta-Alanine. beta-Alanine + 2-Oxoglutarate <=> 3-Oxopropanoate + L-Glutamate (R00908, EC 2.6.1.19). Catalysed by 4-aminobutyrate aminotransferase / (S)-3-amino-2-methylpropionate transaminase: Gabat.
- Methylmalonate <=> (R)-Methylmalonyl-CoA. Methylmalonate + CoA + ATP <=> (R)-Methylmalonyl-CoA + AMP + Diphosphate (R03383, EC 6.2.1.-). Catalysed by malonyl-CoA/methylmalonyl-CoA synthetase: Acsf3 (Dmel_CG18155).
- Propanoyl-CoA <=> 2-Methylacetoacetyl-CoA. Propanoyl-CoA + Acetyl-CoA <=> CoA + 2-Methylacetoacetyl-CoA (R00927, EC 2.3.1.16). Catalysed by acetyl-CoA acyltransferase 2: yip2; acetyl-CoA acyltransferase: Mtpbeta.
- Propanoyl-CoA <=> Enzyme N6-(S-propyldihydrolipoyl)lysine. Propanoyl-CoA + Enzyme N6-(dihydrolipoyl)lysine <=> CoA + Enzyme N6-(S-propyldihydrolipoyl)lysine (R10998, EC 2.3.1.168). Catalysed by 2-oxoisovalerate dehydrogenase E2 component (dihydrolipoyl transacylase): Dbct.
- L-Glutamate <=> L-Glutamine. L-Glutamine + H2O <=> L-Glutamate + Ammonia (R00256, EC 3.5.1.2, 6.3.5.5). Catalysed by glutaminase: GLS (Dmel_CG42708); carbamoyl-phosphate synthase / aspartate carbamoyltransferase / dihydroorotase: r.
- 2-Oxoglutaramate <=> 2-Oxoglutarate. 2-Oxoglutaramate + H2O <=> 2-Oxoglutarate + Ammonia (R00269, EC 3.5.1.3). Catalysed by omega-amidase: CG8132 (Dmel_CG8132).
- 2-Oxoglutarate <=> L-Glutamate. 2 L-Glutamate + NAD+ <=> L-Glutamine + 2-Oxoglutarate + NADH + H+ (R00093, EC 1.4.1.14). Catalysed by glutamate synthase (NADH): CG9674 (Dmel_CG9674).
- L-Glutamate <=> (S)-1-Pyrroline-5-carboxylate. (S)-1-Pyrroline-5-carboxylate + NAD+ + 2 H2O <=> L-Glutamate + NADH + H+ (R00707, EC 1.2.1.88). Catalysed by 1-pyrroline-5-carboxylate dehydrogenase: CG6661, P5CDh1.
- 2-Oxoglutarate <=> L-Glutamate. L-Glutamate + NAD+ + H2O <=> 2-Oxoglutarate + Ammonia + NADH + H+ (R00243, EC 1.4.1.3). Catalysed by glutamate dehydrogenase (NAD(P)+): bb8, Gdh.
- Glycine + 2-Oxoglutarate <=> Glyoxylate + L-Glutamate. Glycine + H2O + Oxygen <=> Glyoxylate + Ammonia + Hydrogen peroxide (R00366, EC 1.4.3.3). Catalysed by D-amino-acid oxidase: Daao2 (Dmel_CG11236).
- Glyoxylate <=> Glycolate. Glycolate + NADP+ <=> Glyoxylate + NADPH + H+ (R00465, EC 1.1.1.79). Catalysed by glyoxylate/hydroxypyruvate reductase: CG1236.
- (4R)-4-Hydroxy-2-oxoglutarate <=> L-erythro-4-Hydroxyglutamate. L-erythro-4-Hydroxyglutamate + 2-Oxoglutarate <=> (4R)-4-Hydroxy-2-oxoglutarate + L-Glutamate (R05052, EC 2.6.1.1). Catalysed by aspartate aminotransferase, cytoplasmic: Got1; aspartate aminotransferase, mitochondrial: Got2.
- L-erythro-4-Hydroxyglutamate <=> L-1-Pyrroline-3-hydroxy-5-carboxylate. L-1-Pyrroline-3-hydroxy-5-carboxylate + NAD+ + 2 H2O <=> L-erythro-4-Hydroxyglutamate + NADH + H+ (R04444, EC 1.2.1.88). Catalysed by 1-pyrroline-5-carboxylate dehydrogenase: CG6661, P5CDh1.
- L-erythro-4-Hydroxyglutamate <=> L-1-Pyrroline-3-hydroxy-5-carboxylate. L-1-Pyrroline-3-hydroxy-5-carboxylate + NADP+ + 2 H2O <=> L-erythro-4-Hydroxyglutamate + NADPH + H+ (R04445, EC 1.2.1.88). Catalysed by 1-pyrroline-5-carboxylate dehydrogenase: CG6661, P5CDh1.
- L-erythro-4-Hydroxyglutamate <=> L-4-Hydroxyglutamate semialdehyde. L-erythro-4-Hydroxyglutamate + NADH + H+ <=> L-4-Hydroxyglutamate semialdehyde + NAD+ + H2O (R05051, EC 1.2.1.88). Catalysed by 1-pyrroline-5-carboxylate dehydrogenase: CG6661, P5CDh1.
- L-Serine + Glyoxylate <=> Glycine + Hydroxypyruvate. L-Serine + Pyruvate <=> Hydroxypyruvate + L-Alanine (R00585, EC 2.6.1.51). Catalysed by alanine-glyoxylate transaminase / serine-glyoxylate transaminase / serine-pyruvate transaminase: Agxt.
- Pyridoxine <=> Pyridoxine phosphate. ATP + Pyridoxine <=> ADP + Pyridoxine phosphate (R01909, EC 2.7.1.35). Catalysed by pyridoxine kinase: Pdxk (Dmel_CG34455).
- Pyridoxine <=> Pyridoxine phosphate. Pyridoxine + Orthophosphate <=> Pyridoxine phosphate + H2O (R01911, EC 3.1.3.74). Catalysed by pyridoxal phosphate phosphatase PHOSPHO2: CG12237 (Dmel_CG12237), CG14212 (Dmel_CG14212).
- Hydroxypyruvate <=> 2-Hydroxy-3-oxopropanoate (R01394, EC 5.3.1.22). Catalysed by hydroxypyruvate isomerase: Gip (Dmel_CG2227).
- Glycine <=> L-2-Amino-3-oxobutanoic acid. Acetyl-CoA + Glycine <=> CoA + L-2-Amino-3-oxobutanoic acid (R00371, EC 2.3.1.29). Catalysed by glycine C-acetyltransferase: Gcat (Dmel_CG10361).
- Glycine <=> L-Threonine. L-Threonine <=> Glycine + Acetaldehyde (R00751, EC 4.1.2.48). Catalysed by threonine aldolase: CG10184 (Dmel_CG10184).
- L-Threonine <=> L-2-Amino-3-oxobutanoic acid. L-Threonine + NAD+ <=> L-2-Amino-3-oxobutanoic acid + NADH + H+ (R01465, EC 1.1.1.103). Catalysed by threonine 3-dehydrogenase: Tdh (Dmel_CG5955).
- D-Aspartate <=> Oxaloacetate. D-Aspartate + H2O + Oxygen <=> Oxaloacetate + Ammonia + Hydrogen peroxide (R00359, EC 1.4.3.1). Catalysed by D-aspartate oxidase: Daao1 (Dmel_CG12338).
- Acetate <=> Acetyl adenylate. ATP + Acetate <=> Diphosphate + Acetyl adenylate (R00316, EC 6.2.1.1). Catalysed by acetyl-CoA synthetase: AcCoAS.
- Acetyl adenylate <=> Acetyl-CoA. Acetyl adenylate + CoA <=> AMP + Acetyl-CoA (R00236, EC 6.2.1.1). Catalysed by acetyl-CoA synthetase: AcCoAS.
- Acetaldehyde <=> Acetate. Acetaldehyde + NAD+ + H2O <=> Acetate + NADH + H+ (R00710, EC 1.2.1.3). Catalysed by aldehyde dehydrogenase (NAD+): CG31075, Aldh; aldehyde dehydrogenase family 7 member A1: Aldh7A1.
- Acetaldehyde <=> Acetate. Acetaldehyde + NADP+ + H2O <=> Acetate + NADPH + H+ (R00711, EC 1.2.1.5). Catalysed by aldehyde dehydrogenase (NAD(P)+): Aldh-III.
- Acetyl phosphate <=> Acetate. Acetyl phosphate + H2O <=> Acetate + Orthophosphate (R00317, EC 3.6.1.7). Catalysed by acylphosphatase: CG10970 (Dmel_CG10970), CG11052 (Dmel_CG11052), CG14022 (Dmel_CG14022), Acyp (Dmel_CG16870), CG18371 (Dmel_CG18371), Acyp2 (Dmel_CG18505), CG34161 (Dmel_CG34161).
- Pyruvate <=> Acetyl-CoA. Pyruvate + CoA + NAD+ <=> Acetyl-CoA + CO2 + NADH + H+ (R00209, EC 1.2.1.104). Catalysed by pyruvate dehydrogenase E1 component subunit alpha: Pdha (Dmel_CG7010), CG7024 (Dmel_CG7024); pyruvate dehydrogenase E1 component subunit beta: Pdhb (Dmel_CG11876); dihydrolipoyl dehydrogenase: CG7430; pyruvate dehydrogenase E2 component (dihydrolipoyllysine-residue acetyltransferase): muc (Dmel_CG5261).
- Pyruvate <=> (S)-Lactate. (S)-Lactate + NAD+ <=> Pyruvate + NADH + H+ (R00703, EC 1.1.1.27). Catalysed by L-lactate dehydrogenase: Ldh (Dmel_CG10160), CG13334 (Dmel_CG13334).
- Pyruvate <=> L-Cysteine. L-Cysteine + H2O <=> Hydrogen sulfide + Pyruvate + Ammonia (R00782, EC 4.4.1.1, 4.4.1.13). Catalysed by kynurenine---oxoglutarate transaminase / cysteine-S-conjugate beta-lyase / glutamine---phenylpyruvate transaminase: Kyat; cystathionine gamma-lyase: Cth.
- L-Cystine <=> Thiocysteine. L-Cystine + H2O <=> Pyruvate + Ammonia + Thiocysteine (R02408, EC 4.4.1.1, 4.4.1.13). Catalysed by kynurenine---oxoglutarate transaminase / cysteine-S-conjugate beta-lyase / glutamine---phenylpyruvate transaminase: Kyat; cystathionine gamma-lyase: Cth.
- L-Cysteate <=> 3-Sulfopyruvate. L-Cysteate + 2-Oxoglutarate <=> 3-Sulfopyruvate + L-Glutamate (R02433, EC 2.6.1.1). Catalysed by aspartate aminotransferase, cytoplasmic: Got1; aspartate aminotransferase, mitochondrial: Got2.
- Pyruvate <=> Mercaptopyruvate. Mercaptopyruvate + Thioredoxin <=> Hydrogen sulfide + Pyruvate + Thioredoxin disulfide (R03105, EC 2.8.1.2). Catalysed by thiosulfate/3-mercaptopyruvate sulfurtransferase: CG12279 (Dmel_CG12279).
- 3-Sulfinylpyruvate <=> 3-Sulfino-L-alanine. 3-Sulfino-L-alanine + 2-Oxoglutarate <=> 3-Sulfinylpyruvate + L-Glutamate (R02619, EC 2.6.1.1). Catalysed by aspartate aminotransferase, cytoplasmic: Got1; aspartate aminotransferase, mitochondrial: Got2.
- 3-Sulfino-L-alanine <=> L-Cysteine. L-Cysteine + Oxygen <=> 3-Sulfino-L-alanine (R00893, EC 1.13.11.20). Catalysed by cysteine dioxygenase: CG5493 (Dmel_CG5493).
- L-Cysteine + [Enzyme]-cysteine <=> [Enzyme]-S-sulfanylcysteine. [Enzyme]-cysteine + L-Cysteine <=> [Enzyme]-S-sulfanylcysteine + L-Alanine (R07460, EC 2.8.1.7). Catalysed by cysteine desulfurase: Nfs1 (Dmel_CG12264).
- 3-Sulfino-L-alanine <=> Hypotaurine. 3-Sulfino-L-alanine <=> Hypotaurine + CO2 (R02466, EC 4.1.1.15, 4.1.1.29). Catalysed by glutamate decarboxylase: Gad1; sulfinoalanine decarboxylase / aspartate 1-decarboxylase: CG5618, b.
- Taurine <=> L-Cysteate. L-Cysteate <=> Taurine + CO2 (R01682, EC 4.1.1.15, 4.1.1.29). Catalysed by glutamate decarboxylase: Gad1; sulfinoalanine decarboxylase / aspartate 1-decarboxylase: CG5618, b.
- Mercaptopyruvate <=> L-Cysteine. L-Cysteine + 2-Oxoglutarate <=> Mercaptopyruvate + Glutamate (R00896, EC 2.6.1.1). Catalysed by aspartate aminotransferase, cytoplasmic: Got1; aspartate aminotransferase, mitochondrial: Got2.
- Phosphoenolpyruvate <=> Pyruvate. Nucleoside triphosphate + Pyruvate <=> NDP + Phosphoenolpyruvate (R02320, EC 2.7.1.40). Catalysed by pyruvate kinase: CG11249, CG12229, CG2964, CG7069, PyK, CG7362.
- 2-Oxoglutarate <=> Succinyl-CoA. 2-Oxoglutarate + CoA + NAD+ <=> Succinyl-CoA + CO2 + NADH + H+ (R08549, EC 1.2.1.105). Catalysed by 2-oxoglutarate dehydrogenase E1 component: Ogdh, CG33791; dihydrolipoyl dehydrogenase: CG7430; 2-oxoglutarate dehydrogenase E2 component (dihydrolipoamide succinyltransferase): CG5214.
- D-Glutamate <=> D-Glutamine. D-Glutamine + H2O <=> D-Glutamate + Ammonia (R01579, EC 3.5.1.2). Catalysed by glutaminase: GLS.
- 2-Methylpropanoyl-CoA <=> 2-Methylprop-2-enoyl-CoA. 2-Methylpropanoyl-CoA + Acceptor <=> 2-Methylprop-2-enoyl-CoA + Reduced acceptor (R02661, EC 1.3.8.1, 1.3.8.5, 1.3.8.7). Catalysed by butyryl-CoA dehydrogenase: Arc42, CG4860; acyl-CoA dehydrogenase: Mcad; short-chain 2-methylacyl-CoA dehydrogenase: CG3902.
- 2-Methylprop-2-enoyl-CoA <=> (S)-3-Hydroxyisobutyryl-CoA. 2-Methylprop-2-enoyl-CoA + H2O <=> (S)-3-Hydroxyisobutyryl-CoA (R04224, EC 4.2.1.17). Catalysed by enoyl-CoA hydratase: Echs1; enoyl-CoA hydratase / long-chain 3-hydroxyacyl-CoA dehydrogenase: Mtpalpha.
- (S)-3-Hydroxyisobutyryl-CoA <=> (S)-3-Hydroxyisobutyrate. (S)-3-Hydroxyisobutyryl-CoA + H2O <=> CoA + (S)-3-Hydroxyisobutyrate (R05064, EC 3.1.2.4). Catalysed by 3-hydroxyisobutyryl-CoA hydrolase: Hibch.
- (S)-3-Hydroxyisobutyrate <=> (S)-Methylmalonate semialdehyde. (S)-3-Hydroxyisobutyrate + NAD+ <=> (S)-Methylmalonate semialdehyde + NADH + H+ (R05066, EC 1.1.1.31). Catalysed by 3-hydroxyisobutyrate/3-hydroxypropionate dehydrogenase: CG15093.
- (S)-Methylmalonate semialdehyde <=> Propanoyl-CoA. (S)-Methylmalonate semialdehyde + CoA + NAD+ <=> Propanoyl-CoA + CO2 + NADH + H+ (R00935, EC 1.2.1.27). Catalysed by malonate-semialdehyde dehydrogenase (acetylating) / methylmalonate-semialdehyde dehydrogenase: CG17896.
- (S)-Methylmalonate semialdehyde <=> Methylmalonate. (S)-Methylmalonate semialdehyde + NAD+ + H2O <=> Methylmalonate + NADH + H+ (R03869, EC 1.2.1.3). Catalysed by aldehyde dehydrogenase (NAD+): CG31075, Aldh; aldehyde dehydrogenase family 7 member A1: Aldh7A1.
- (S)-Methylmalonate semialdehyde <=> L-3-Aminoisobutanoate. L-3-Aminoisobutanoate + 2-Oxoglutarate <=> (S)-Methylmalonate semialdehyde + L-Glutamate (R04188, EC 2.6.1.22). Catalysed by 4-aminobutyrate aminotransferase / (S)-3-amino-2-methylpropionate transaminase: Gabat.
- 2-Methylpropanoyl-CoA <=> [Dihydrolipoyllysine-residue (2-methylpropanoyl)transferase] S-(2-methylpropanoyl)dihydrolipoyllysine. 2-Methylpropanoyl-CoA + Enzyme N6-(dihydrolipoyl)lysine <=> CoA + [Dihydrolipoyllysine-residue (2-methylpropanoyl)transferase] S-(2-methylpropanoyl)dihydrolipoyllysine (R02662, EC 2.3.1.168). Catalysed by 2-oxoisovalerate dehydrogenase E2 component (dihydrolipoyl transacylase): Dbct.
- (9Z,12Z,15Z)-Octadecatrienoic acid <=> Phosphatidylcholine. Phosphatidylcholine + H2O <=> 1-Acyl-sn-glycero-3-phosphocholine + (9Z,12Z,15Z)-Octadecatrienoic acid (R07859, EC 3.1.1.4). Catalysed by secretory phospholipase A2: sPLA2 (Dmel_CG11124), CG14507 (Dmel_CG14507), GIIIspla2 (Dmel_CG1583), GXIVsPLA2 (Dmel_CG17035), CG3009 (Dmel_CG3009), CG30503 (Dmel_CG30503); calcium-independent phospholipase A2: iPLA2-VIA (Dmel_CG6718).
- Phosphatidylcholine <=> Phosphatidate. Phosphatidylcholine + H2O <=> Phosphatidate + Choline (R01310, EC 3.1.4.4). Catalysed by phospholipase D1/2: Pld (Dmel_CG12110); phospholipase D3/4: CG43345 (Dmel_CG43345), Pld3 (Dmel_CG9248).
- Phosphatidylcholine <=> Phosphatidylserine. Phosphatidylcholine + L-Serine <=> Phosphatidylserine + Choline (R07377). Catalysed by phosphatidylserine synthase 1: Pss (Dmel_CG4825).
- Phenylpyruvate <=> 2-Hydroxyphenylacetate. Phenylpyruvate + Oxygen <=> 2-Hydroxyphenylacetate + CO2 (R01372, EC 1.13.11.27). Catalysed by 4-hydroxyphenylpyruvate dioxygenase: Hpd.
- Phenylacetic acid <=> Phenylacetaldehyde. Phenylacetaldehyde + NAD+ + H2O <=> Phenylacetic acid + NADH + H+ (R02536, EC 1.2.1.5). Catalysed by aldehyde dehydrogenase (NAD(P)+): Aldh-III.
- Phenylacetic acid <=> Phenylacetaldehyde. Phenylacetaldehyde + NADP+ + H2O <=> Phenylacetic acid + NADPH + H+ (R02537, EC 1.2.1.5). Catalysed by aldehyde dehydrogenase (NAD(P)+): Aldh-III.
- 3-Fumarylpyruvate <=> Fumarate + Pyruvate. 3-Fumarylpyruvate + H2O <=> Fumarate + Pyruvate (R01085, EC 3.7.1.5). Catalysed by acylpyruvate hydrolase: CG5793 (Dmel_CG5793).
- L-Phenylalanine <=> Phenethylamine. L-Phenylalanine <=> Phenethylamine + CO2 (R00699, EC 4.1.1.28). Catalysed by aromatic-L-amino-acid/L-tryptophan decarboxylase: Ddc.
- L-Phenylalanine <=> L-Tyrosine. Tetrahydrobiopterin + L-Phenylalanine + Oxygen <=> Dihydrobiopterin + L-Tyrosine + H2O (R01795, EC 1.14.16.1). Catalysed by phenylalanine-4-hydroxylase: Hn (Dmel_CG7399).
- L-Tyrosine + 3,4-Dihydroxy-L-phenylalanine <=> Dopaquinone. 3,4-Dihydroxy-L-phenylalanine + L-Tyrosine + Oxygen <=> Dopaquinone + 3,4-Dihydroxy-L-phenylalanine + H2O (R02078, EC 1.14.18.1). Catalysed by tyrosinase: PPO1, PPO3, PPO2.
- 4-Hydroxyphenylacetaldehyde <=> 4-Hydroxyphenylacetate. 4-Hydroxyphenylacetaldehyde + NAD+ + H2O <=> 4-Hydroxyphenylacetate + NADH + H+ (R02695, EC 1.2.1.5). Catalysed by aldehyde dehydrogenase (NAD(P)+): Aldh-III.
- 4-Hydroxyphenylacetaldehyde <=> 4-Hydroxyphenylacetate. 4-Hydroxyphenylacetaldehyde + NADP+ + H2O <=> 4-Hydroxyphenylacetate + NADPH + H+ (R02697, EC 1.2.1.5). Catalysed by aldehyde dehydrogenase (NAD(P)+): Aldh-III.
- Caffeate <=> Caffeoyl-CoA. ATP + Caffeate + CoA <=> AMP + Diphosphate + Caffeoyl-CoA (R01943, EC 6.2.1.12). Catalysed by 4-coumarate--CoA ligase: pdgy.
- Ferulate <=> Feruloyl-CoA. ATP + Ferulate + CoA <=> AMP + Diphosphate + Feruloyl-CoA (R02194, EC 6.2.1.12). Catalysed by 4-coumarate--CoA ligase: pdgy.
- Sinapate <=> Sinapoyl-CoA. ATP + Sinapate + CoA <=> AMP + Diphosphate + Sinapoyl-CoA (R02221, EC 6.2.1.12). Catalysed by 4-coumarate--CoA ligase: pdgy.
- 5-Hydroxyferulic acid <=> 5-Hydroxyferuloyl-CoA. 5-Hydroxyferulic acid + CoA + ATP <=> 5-Hydroxyferuloyl-CoA + AMP + Diphosphate (R06583, EC 6.2.1.12). Catalysed by 4-coumarate--CoA ligase: pdgy.
- 4-Coumaryl alcohol <=> p-Hydroxyphenyl lignin (R04007, EC 1.11.1.7). Catalysed by peroxidase: Prx6c (Dmel_CG11765), Prx6b (Dmel_CG12405), CG12896 (Dmel_CG12896); peroxiredoxin 6: Prx6a (Dmel_CG3083).
- Coniferyl alcohol <=> Guaiacyl lignin (R02596, EC 1.11.1.7). Catalysed by peroxidase: Prx6c, Prx6b, CG12896; peroxiredoxin 6: Prx6a.
- Sinapyl alcohol <=> Syringyl lignin (R03919, EC 1.11.1.7). Catalysed by peroxidase: Prx6c, Prx6b, CG12896; peroxiredoxin 6: Prx6a.
- 2,3-Bisphospho-D-glycerate <=> 2-Phospho-D-glycerate. 2,3-Bisphospho-D-glycerate + H2O <=> 2-Phospho-D-glycerate + Orthophosphate (R09532, EC 3.1.3.80). Catalysed by multiple inositol-polyphosphate phosphatase / 2,3-bisphosphoglycerate 3-phosphatase: Mipp1 (Dmel_CG4123), Mipp2 (Dmel_CG4317).
- D-Ribulose 5-phosphate <=> D-Ribulose. ATP + D-Ribulose <=> ADP + D-Ribulose 5-phosphate (R01526, EC 2.7.1.47). Catalysed by D-ribulokinase: CG11594 (Dmel_CG11594).
- GMP <=> GDP. GDP + H2O <=> GMP + Orthophosphate (R00328, EC 3.6.1.6). Catalysed by ectonucleoside triphosphate diphosphohydrolase 5/6: NTPase (Dmel_CG3059); soluble calcium-activated nucleotidase 1: CG5276 (Dmel_CG5276).
- Guanosine 3'-diphosphate 5'-triphosphate <=> Guanosine 3',5'-bis(diphosphate). Guanosine 3'-diphosphate 5'-triphosphate + H2O <=> Guanosine 3',5'-bis(diphosphate) + Orthophosphate (R03409, EC 3.6.1.11). Catalysed by exopolyphosphatase: pn (Dmel_CG3461).
- Guanosine 3',5'-bis(diphosphate) <=> GDP. Guanosine 3',5'-bis(diphosphate) + H2O <=> GDP + Diphosphate (R00336, EC 3.1.7.2). Catalysed by guanosine-3',5'-bis(diphosphate) 3'-pyrophosphohydrolase: Mesh1 (Dmel_CG11900).
- GDP <=> GTP. GTP + Pyruvate <=> GDP + Phosphoenolpyruvate (R00430, EC 2.7.1.40). Catalysed by pyruvate kinase: CG11249, CG12229, CG2964, CG7069, PyK, CG7362.
- GTP <=> 3',5'-Cyclic GMP. GTP <=> 3',5'-Cyclic GMP + Diphosphate (R00434, EC 4.6.1.1, 4.6.1.2). Catalysed by adenylate cyclase: ACXB (Dmel_CG17174), ACXA (Dmel_CG17176), ACXE (Dmel_CG17178), CG32301 (Dmel_CG32301), 3L:<2248635..>2252729 CG32305 (Dmel_CG32305), ACXD (Dmel_CG5712), ACXC (Dmel_CG5983); guanylate cyclase, other: Gyc89Da (Dmel_CG14885), Gyc89Db (Dmel_CG14886), Gyc32E (Dmel_CG33114), Gyc88E (Dmel_CG4154), Gyc76C (Dmel_CG42636), CG42637 (Dmel_CG42637); adenylate cyclase 1: rut (Dmel_CG9533); adenylate cyclase 2: Ac76E (Dmel_CG7978); adenylate cyclase 3: Ac3 (Dmel_CG1506); adenylate cyclase 8: Ac78C (Dmel_CG10564); adenylate cyclase 9: Ac13E (Dmel_CG9210); guanylate cyclase soluble subunit alpha: Gycalpha99B (Dmel_CG1912); guanylate cyclase soluble subunit beta: Gycbeta100B (Dmel_CG1470); guanylate cyclase 2F: CG34357 (Dmel_CG34357); atrial natriuretic peptide receptor 1: CG31183 (Dmel_CG31183), 2R:complement(<20986833..>20991171) CG3216 (Dmel_CG3216).
